One subsystem of AGORA2 Blautia nov ERR2230067, a genome-scale metabolic model of Blautia nov ERR2230067, version 2.01: 3 reactions and 6 genes.

reaction | equation | compartment | EC | gene rule | PMID
prephenate dehydrogenase | Nicotinamide adenine dinucleotide + Prephenate → 3-(4-hydroxyphenyl)pyruvate + Carbon dioxide + Nicotinamide adenine dinucleotide - reduced | cytosol | 1.3.1.12 | ERR2230067.contigs.RAST.CDS.2433 | -
Tyrosine Transaminase | 2-Oxoglutarate + L-tyrosine ⇌ 3-(4-hydroxyphenyl)pyruvate + L-glutamate | cytosol | 2.6.1.1, 2.6.1.5, 2.6.1.57, 2.6.1.9 | (ERR2230067.contigs.RAST.CDS.1635 or ERR2230067.contigs.RAST.CDS.2582 or ERR2230067.contigs.RAST.CDS.2331 or ERR2230067.contigs.RAST.CDS.3212) or ERR2230067.contigs.RAST.CDS.1635 or (ERR2230067.contigs.RAST.CDS.3006 and unknown gene) | -
PrephenateNADP+ oxidoreductase(decarboxylating) | Nicotinamide adenine dinucleotide phosphate + Prephenate → 3-(4-hydroxyphenyl)pyruvate + Carbon dioxide + Nicotinamide adenine dinucleotide phosphate - reduced | cytosol | 1.3.1.13 | ERR2230067.contigs.RAST.CDS.2433 | -

Genes: ERR2230067.contigs.RAST.CDS.2433, ERR2230067.contigs.RAST.CDS.1635, ERR2230067.contigs.RAST.CDS.2582, ERR2230067.contigs.RAST.CDS.2331, ERR2230067.contigs.RAST.CDS.3212, ERR2230067.contigs.RAST.CDS.3006

Subsystem: Tyrosine metabolism